Cardiolipin Biosynthesis CL(16:0/20:5(5Z,8Z,11Z,14Z,17Z)/16:1(9Z)/18:2(9Z,12Z)) (SMP0207580)

Organism: Homo sapiens
Category: Metabolic

Summary:
Cardiolipin (CL) is an important component of the inner mitochondrial membrane where it constitutes about 20% of the total lipid composition. It is essential for the optimal function of numerous enzymes that are involved in mitochondrial energy metabolism (Wikipedia). Cardiolipin biosynthesis occurs mainly in the mitochondria, but there also exists an alternative synthesis route for CDP-diacylglycerol that takes place in the endoplasmic reticulum. This second route may supplement this pathway. All membrane-localized enzymes are coloured dark green in the image. First, dihydroxyacetone phosphate (or glycerone phosphate) from glycolysis is used by the cytosolic enzyme glycerol-3-phosphate dehydrogenase [NAD(+)] to synthesize sn-glycerol 3-phosphate. Second, the mitochondrial outer membrane enzyme glycerol-3-phosphate acyltransferase esterifies an acyl-group to the sn-1 position of sn-glycerol 3-phosphate to form 1-acyl-sn-glycerol 3-phosphate (lysophosphatidic acid or LPA). Third, the enzyme 1-acyl-sn-glycerol-3-phosphate acyltransferase converts LPA into phosphatidic acid (PA or 1,2-diacyl-sn-glycerol 3-phosphate) by esterifying an acyl-group to the sn-2 position of the glycerol backbone. PA is then transferred to the inner mitochondrial membrane to continue cardiolipin synthesis. Fourth, magnesium-dependent phosphatidate cytidylyltransferase catalyzes the conversion of PA into CDP-diacylglycerol. Fifth, CDP-diacylglycerol--glycerol-3-phosphate 3-phosphatidyltransferase synthesizes phosphatidylglycerophosphate (PGP). Sixth, phosphatidylglycerophosphatase and protein-tyrosine phosphatase dephosphorylates PGP to form phosphatidylglycerol (PG). Last, cardiolipin synthase catalyzes the synthesis of cardiolipin by transferring a phosphatidyl group from a second CDP-diacylglycerol to PG. It requires a divalent metal cation cofactor.

Reactions among these elements:
1. Dihydroxyacetone phosphate + NADH => Glycerol 3-phosphate + NAD; enzyme: Glycerol-3-phosphate dehydrogenase [NAD(+)], cytoplasmic (GPD1)
2. CDP-DG(16:0/20:5(5Z,8Z,11Z,14Z,17Z)) + Glycerol 3-phosphate => PGP(16:0/20:5(5Z,8Z,11Z,14Z,17Z)) + Cytidine monophosphate; enzyme: CDP-diacylglycerol--glycerol-3-phosphate 3-phosphatidyltransferase, mitochondrial
3. LysoPA(16:0/0:0) + Eicosapentaenoyl-CoA => Coenzyme A + PA(16:0/20:5(5Z,8Z,11Z,14Z,17Z)); enzyme: 1-Acyl-sn-glycerol-3-phosphate acyltransferase epsilon

Proteins:
Glycerol-3-phosphate dehydrogenase [NAD(+)], cytoplasmic (GPD1, P21695); 1-Acyl-sn-glycerol-3-phosphate acyltransferase epsilon (AGPAT5, Q9NUQ2); Phosphatidate cytidylyltransferase 2 (CDS2, O95674); CDP-diacylglycerol--glycerol-3-phosphate 3-phosphatidyltransferase, mitochondrial (PGS1, Q32NB8); Phosphatidylglycerophosphatase and protein-tyrosine phosphatase 1 (PTPMT1, Q8WUK0); Cardiolipin synthase (CRLS1, Q9UJA2); Glycerol-3-phosphate acyltransferase

Genes in the diagram:
GPAM

Metabolites:
CDP-DG(16:0/20:5(5Z,8Z,11Z,14Z,17Z)); CDP-DG(16:1(9Z)/18:2(9Z,12Z)); Coenzyme A; Cytidine monophosphate; Cytidine triphosphate; Dihydroxyacetone phosphate; Eicosapentaenoyl-CoA; Glycerol 3-phosphate; Hydrogen Ion; LysoPA(16:0/0:0); NAD; NADH; PA(16:0/20:5(5Z,8Z,11Z,14Z,17Z)); PG(16:0/16:0); PGP(16:0/20:5(5Z,8Z,11Z,14Z,17Z)); Phosphate; Pyrophosphate; Water

References:
PMID 16678169, PMID 21173190, PMID 22409430, PMID 16460752, PMID 24549054, PMID 7772607, PMID 14702039, PMID 17974005